One subsystem of AGORA2 Haemophilus influenzae RdAW, a genome-scale metabolic model of Haemophilus influenzae RdAW, version 2.01: 9 reactions and 8 genes.
Reactions are grouped by the subsystem they have in other AGORA2 strains.

1. Pyridoxine biosynthesis glutamine amidotransferase, EC 2.4.2.-
   Glyceraldehyde 3-phosphate + L-glutamine + D-ribulose 5-phosphate(2-) -> L-glutamate + 3 H2O + H+ + phosphate + Pyridoxal 5-phosphate  (cytoplasm)
   Genes: HICG_RS01595 or HICG_RS01600

2. O-Phospho-4-hydroxy-L-threonine:2-oxoglutarate aminotransferase, EC 2.6.1.52
   L-glutamate + 2-Oxo-3-hydroxy-4-phosphobutanoate <-> 2-Oxoglutarate + O-Phospho-4-hydroxy-L-threonine  (cytoplasm)
   Genes: 656912.3.1345.peg

3. 4-Hydroxy-L-threonine synthase, EC 4.2.3.1
   H2O + O-Phospho-4-hydroxy-L-threonine -> 4-Hydroxy-L-threonine + phosphate  (cytoplasm)
   Genes: HICG_RS04720

4. Pyridoxamine Kinase, EC 2.7.1.35
   ATP + Pyridoxamine -> ADP + H+ + Pyridoxamine 5-phosphate  (cytoplasm)
   Genes: HICG_RS05100

5. Pyridoxamine 5-Phosphate Oxidase, EC 1.4.3.5
   H2O + O2 + Pyridoxamine 5-phosphate -> Hydrogen peroxide + Ammonium + Pyridoxal 5-phosphate  (cytoplasm)
   Genes: HICG_RS07925

6. Pyridoxal Kinase, EC 2.7.1.35
   ATP + Pyridoxal -> ADP + H+ + Pyridoxal 5-phosphate  (cytoplasm)
   Genes: 656912.3.729_11.peg

7. Pyridoxine Kinase, EC 2.7.1.35
   ATP + Pyridoxine -> ADP + H+ + Pyridoxine 5-phosphate  (cytoplasm)
   Genes: HICG_RS05100

8. Pyridoxine 5-Phosphate Oxidase, EC 1.4.3.5
   O2 + Pyridoxine 5-phosphate -> Hydrogen peroxide + Pyridoxal 5-phosphate  (cytoplasm)
   Genes: 656912.3.146.peg

9. pyridoxine 5-phosphate oxidase (anaerboic, EC 1.4.3.5
   NAD+ + Pyridoxine 5-phosphate -> H+ + NADH + Pyridoxal 5-phosphate  (cytoplasm)

Genes: HICG_RS04720, 656912.3.1345.peg, 656912.3.146.peg, HICG_RS01595, HICG_RS01600, HICG_RS07925, HICG_RS05100, 656912.3.729_11.peg

Subsystem: Vitamin B6 metabolism